B_fragilis_HM_713 (behzadk/ParaGEM): NAD Metabolism
Organism: an organism or community that the file does not name
6 reactions and 7 genes.
The model file names no subsystems; reactions are grouped by the subsystem or pathway that their identifiers have in BiGG, VMH, KEGG or MetaCyc, so a group may be only a fragment of its pathway.

- ATP + Deamino-NAD+ + L-Glutamine + H2O → AMP + L-Glutamate + H+ + NAD+ + Diphosphate in the cytosol. Nicotinate-mononucleotide adenylyltransferase (EC 6.3.5.1), encoded by EIY48392_1.
- H2O + NMN → Phosphate + N Ribosylnicotinamide C11H15N2O5 in the cytosol. Nicotinamide ribonucleotide phosphohydrolase (EC 3.1.3.5), encoded by EIY44110_1 or EIY48125_1 or EIY50968_1 or EIY50969_1.
- Phosphate + N Ribosylnicotinamide C11H15N2O5 ⇌ H+ + Nicotinamide + Alpha-D-Ribose 1-phosphate in the cytosol. Purine nucleoside phosphorylase (EC 2.4.2.1), encoded by EIY42758_1 or EIY46751_1.
- H+ + Nicotinate + Alpha-D-Ribose 1-phosphate → Phosphate + Nicotinate D-ribonucleoside in the cytosol. Nucleotide phosphatase (EC 2.4.2.1), encoded by EIY46751_1.
- ATP + Nicotinate D-ribonucleoside → ADP + H+ + Nicotinate D-ribonucleotide in the cytosol. Nicotinate D-ribonucleotide synthase (ATP) (EC 2.7.1.173), encoded by EIY44110_1 or EIY50968_1 or EIY50969_1.
- H2O + Nicotinate D-ribonucleotide → Phosphate + Nicotinate D-ribonucleoside in the cytosol. 5'-nucleotidase (EC 3.1.3.5), encoded by EIY48125_1.